Cardiolipin Biosynthesis CL(a-13:0/i-15:0/i-12:0/a-21:0) (SMP0046334, PW047240)

Organism: Homo sapiens
Category: Disease

Description
Cardiolipin (CL) is an important component of the inner mitochondrial membrane where it constitutes about 20% of the total lipid composition. It is essential for the optimal function of numerous enzymes that are involved in mitochondrial energy metabolism. (Wikipedia) Cardiolipin biosynthesis occurs mainly in the mitochondria, but there also exists an alternative synthesis route for CDP-diacylglycerol that takes place in the endoplasmic reticulum. This second route may supplement this pathway. All membrane-localized enzymes are coloured dark green in the image. First, dihydroxyacetone phosphate (or glycerone phosphate) from glycolysis is used by the cytosolic enzyme glycerol-3-phosphate dehydrogenase [NAD(+)] to synthesize sn-glycerol 3-phosphate. Second, the mitochondrial outer membrane enzyme glycerol-3-phosphate acyltransferase esterifies an acyl-group to the sn-1 position of sn-glycerol 3-phosphate to form 1-acyl-sn-glycerol 3-phosphate (lysophosphatidic acid or LPA). Third, the enzyme 1-acyl-sn-glycerol-3-phosphate acyltransferase converts LPA into phosphatidic acid (PA or 1,2-diacyl-sn-glycerol 3-phosphate) by esterifying an acyl-group to the sn-2 position of the glycerol backbone. PA is then transferred to the inner mitochondrial membrane to continue cardiolipin synthesis. Fourth, magnesium-dependent phosphatidate cytidylyltransferase catalyzes the conversion of PA into CDP-diacylglycerol. Fifth, CDP-diacylglycerol--glycerol-3-phosphate 3-phosphatidyltransferase synthesizes phosphatidylglycerophosphate (PGP). Sixth, phosphatidylglycerophosphatase and protein-tyrosine phosphatase dephosphorylates PGP to form phosphatidylglycerol (PG). Last, cardiolipin synthase catalyzes the synthesis of cardiolipin by transferring a phosphatidyl group from a second CDP-diacylglycerol to PG. It requires a divalent metal cation cofactor. Newly synthesized cardiolipins undergo remodeling, a process carried out by the enzyme tafazzin. A mutated tafazzin gene disrupts this post-synthetic remodeling and causes Barth syndrome (BTHS), an X-linked human disease (PMID: 16973164). BTHS patients seem to lack acyl specificity and consequently, many potential cardiolipin species can exist (PMID: 16226238).

Proteins
Phosphatidate cytidylyltransferase 2 (CDS2, O95674); Cardiolipin synthase (CRLS1, Q9UJA2); CDP-diacylglycerol--glycerol-3-phosphate 3-phosphatidyltransferase, mitochondrial (PGS1, Q32NB8); Glycerol-3-phosphate acyltransferase 1, mitochondrial (GPAM, Q9HCL2); Glycerol-3-phosphate dehydrogenase [NAD(+)], cytoplasmic (GPD1, P21695); Phosphatidylglycerophosphatase and protein-tyrosine phosphatase 1 (PTPMT1, Q8WUK0); 1-acyl-sn-glycerol-3-phosphate acyltransferase epsilon (AGPAT5, Q9NUQ2)

Metabolites
Anteisotridecanoyl-CoA; CDP-DG(a-13:0/i-15:0); CDP-DG(i-12:0/a-21:0); CL(a-13:0/i-15:0/i-12:0/a-21:0); Coenzyme A; Cytidine monophosphate; Cytidine triphosphate; Dihydroxyacetone phosphate; Glycerol 3-phosphate; Hydrogen Ion; Isopentadecanoyl-CoA; LPA(a-13:0/0:0); NAD; NADH; PA(a-13:0/i-15:0); PG(a-13:0/i-15:0); PGP(a-13:0/i-15:0); Phosphate; Pyrophosphate; Water

Reactions
1. NADH + Dihydroxyacetone phosphate + Hydrogen Ion => NAD + Glycerol 3-phosphate; catalyst: Glycerol-3-phosphate dehydrogenase [NAD(+)], cytoplasmic (GPD1)
2. Anteisotridecanoyl-CoA + Glycerol 3-phosphate => Coenzyme A + LPA(a-13:0/0:0); catalyst: Glycerol-3-phosphate acyltransferase 1, mitochondrial (GPAM)
3. Isopentadecanoyl-CoA + LPA(a-13:0/0:0) => Coenzyme A + PA(a-13:0/i-15:0); catalyst: 1-acyl-sn-glycerol-3-phosphate acyltransferase epsilon (AGPAT5)
4. Cytidine triphosphate + PA(a-13:0/i-15:0) => CDP-DG(a-13:0/i-15:0) + Pyrophosphate; catalyst: Phosphatidate cytidylyltransferase 2 (CDS2); EC 2.7.7.41
5. CDP-DG(a-13:0/i-15:0) + Glycerol 3-phosphate => Cytidine monophosphate + PGP(a-13:0/i-15:0); catalyst: CDP-diacylglycerol--glycerol-3-phosphate 3-phosphatidyltransferase, mitochondrial (PGS1); EC 2.7.8.5
6. Water + PGP(a-13:0/i-15:0) => PG(a-13:0/i-15:0) + Phosphate; catalyst: Phosphatidylglycerophosphatase and protein-tyrosine phosphatase 1 (PTPMT1)
7. CDP-DG(i-12:0/a-21:0) + PG(a-13:0/i-15:0) => Cytidine monophosphate + CL(a-13:0/i-15:0/i-12:0/a-21:0); catalyst: Cardiolipin synthase (CRLS1)

Linked pathways
Glycolysis via Dihydroxyacetone phosphate

References
PMID 16678169, PMID 21173190, PMID 22409430, PMID 18238778, PMID 16460752, PMID 24549054, PMID 7772607, PMID 14702039, PMID 17974005